One subsystem of 698954.3 (emmamglass/Gardnerella_Pangenome), a genome-scale metabolic model of Gardnerella vaginalis 6420B: 8 reactions and 6 genes.
The model file names no subsystems; reactions are grouped by the subsystem or pathway that their identifiers have in BiGG, VMH, KEGG or MetaCyc, so a group may be only a fragment of its pathway.
Gene identifiers with a prefix, such as gva:HMPREF0424_1158, appear to be sequence matches in KEGG and can belong to other species.

1. Hydroxyethylthiazole Kinase, EC 2.7.1.50
   4-Methyl-5--2-hydroxyethyl-thiazole + ATP ⇌ 4-Methyl-5--2-phosphoethyl-thiazole + ADP + H+  (cytosol)
   Genes: gva:HMPREF0424_1158

2. rxn02485
   Toxopyrimidine → AIR  (cytosol)
   Genes: gva:HMPREF0424_0892

3. Hydroxymethylpyrimidine Kinase (Phosphorylating), EC 2.7.1.49
   ATP + Toxopyrimidine ⇌ ADP + H+ + 4-Amino-5-phosphomethyl-2-methylpyrimidine  (cytosol)
   Genes: gva:HMPREF0424_1159

4. Hydroxymethylpyrimidine Phosphokinase, EC 2.7.4.7
   4-Amino-5-phosphomethyl-2-methylpyrimidine + ATP ⇌ 4-Amino-2-methyl-5-diphosphomethylpyrimidine + ADP  (cytosol)
   Genes: gva:HMPREF0424_1159

5. glycine oxidase, EC 1.4.3.19
   Glycine → Iminoglycine + 2 H+  (cytosol)
   Genes: gva:HMPREF0424_1286

6. Thiamine Pyrophosphokinase, EC 2.7.6.2
   Thiamin + ATP ⇌ TPP + AMP + H+  (cytosol)
   Genes: gva:HMPREF0424_0473

7. Thiamin Diphosphate Phosphohydrolase, EC 3.6.1.15
   H2O + TPP ⇌ Phosphate + H+ + Thiamine phosphate  (cytosol)
   Genes: psuu:Psuf_007680

8. Rxnqt-4191.D, EC 3.1.3.-, 3.1.3.100, 3.1.3.2
   Thiamine phosphate + H2O → Phosphate + H+ + Thiamin  (cytosol)
   Genes: psuu:Psuf_007680

Genes: gva:HMPREF0424_0473, psuu:Psuf_007680, gva:HMPREF0424_1158, gva:HMPREF0424_0892, gva:HMPREF0424_1159, gva:HMPREF0424_1286

Subsystem: Thiamine metabolism